One subsystem of Path2Models BMID000000141198, a genome-scale metabolic model of Corynebacterium aurimucosum (strain ATCC 700975 / DSM 44827 / CN-1): 3 reactions and 3 genes.
The model assigns no subsystems; reactions are grouped by the KEGG pathway of their KEGG reaction, so a group may be only a fragment of its pathway. Arrows are two-way because the pipeline did not curate directions.

- H(+) + beta-D-glucose 6-phosphate(2-) + ADP ⇌ ATP + D-glucopyranose in the intracellular. ATP:D-glucose 6-phosphotransferase (EC 2.7.1.1, 2.7.1.2), encoded by CAURI_RS08810 [cauri_1692].
- 2 H(+) + flavin mononucleotide + NADPH ⇌ FMNH2 + NADP(+) in the intracellular. FMNH2:NADP+ oxidoreductase (EC 1.5.1.-, 1.5.1.29, 1.5.1.38, 1.5.1.39), encoded by CAURI_RS07325 [cauri_1401] or MetaCyc_GMCS_731_MONOMER.
- 2 H(+) + NADH(2-) + flavin mononucleotide ⇌ FMNH2 + NAD(+) in the intracellular. FMNH2:NAD+ oxidoreductase (EC 1.5.1.-, 1.5.1.29, 1.5.1.39, 1.5.1.41, 1.5.1.42), encoded by CAURI_RS07325 [cauri_1401].

Genes: CAURI_RS08810, CAURI_RS07325, MetaCyc_GMCS_731_MONOMER

Subsystem: Butirosin and neomycin biosynthesis